Arachidonic acid metabolism in Homo sapiens (part 2 of 3)
Subsystem of ecModel_batch (SysBioChalmers/EnzymeConstrained_humanModels), a genome-scale metabolic model of Homo sapiens. It holds 571 reactions and 59 genes.

reaction | equation | compartment | EC | gene rule | PMID
(arm) | 12,13-epoxy-(6Z,9Z)-octadecadienoic acid + ATP + CoA + 2 H2O + NAD+ + O2 => pmet_HMR_1069 | cytosol | - | ACAA1 or HSD17B10 or HADHA or ACOX3 or ACOT7 or ACOT8 or ACOT2 or ECHS1 or SLC27A1 or HSD17B4 or HADHB or HADH or SLC27A2 or AASDH or ACOX1 or ACSF2 or SLC27A4 or ACAA2 or ACSF3 or ACOT1 or AMACR | -
(No1) | 1.8769e-05 prot_P09110 [extracellular] + pmet_HMR_1069 [cytosol] => 10,11-epoxy-(4Z,7Z)-hexadecadienoic acid [cytosol] + acetyl-CoA [cytosol] + AMP [cytosol] + 2 H+ [cytosol] + H2O2 [cytosol] + NADH [cytosol] + PPi [cytosol] | several | - | ACAA1 | -
(arm) | 10,11-epoxy-(4Z,7Z)-hexadecadienoic acid + ATP + CoA + H+ + 2 H2O + NAD+ + O2 => pmet_HMR_1070 | cytosol | - | ACAA1 or HSD17B10 or HADHA or ACOX3 or ACOT7 or ACOT8 or ACOT2 or ECHS1 or SLC27A1 or HSD17B4 or HADHB or HADH or SLC27A2 or AASDH or ACOX1 or ACSF2 or SLC27A4 or ACAA2 or ACSF3 or ACOT1 or AMACR | -
(No1) | 1.8769e-05 prot_P09110 [extracellular] + pmet_HMR_1070 [cytosol] => 8,9-epoxy-(5Z)-tetradecenoic acid [cytosol] + acetyl-CoA [cytosol] + AMP [cytosol] + H2O2 [cytosol] + NADH [cytosol] + PPi [cytosol] | several | - | ACAA1 | -
(No2) | 1.5288e-07 prot_Q99714 [extracellular] + pmet_HMR_1070 [cytosol] => 8,9-epoxy-(5Z)-tetradecenoic acid [cytosol] + acetyl-CoA [cytosol] + AMP [cytosol] + H2O2 [cytosol] + NADH [cytosol] + PPi [cytosol] | several | - | HSD17B10 | -
(No3) | 2.3837e-06 prot_P40939 [extracellular] + pmet_HMR_1070 [cytosol] => 8,9-epoxy-(5Z)-tetradecenoic acid [cytosol] + acetyl-CoA [cytosol] + AMP [cytosol] + H2O2 [cytosol] + NADH [cytosol] + PPi [cytosol] | several | - | HADHA | -
(No4) | 12.8601 prot_O15254 [extracellular] + pmet_HMR_1070 [cytosol] => 8,9-epoxy-(5Z)-tetradecenoic acid [cytosol] + acetyl-CoA [cytosol] + AMP [cytosol] + H2O2 [cytosol] + NADH [cytosol] + PPi [cytosol] | several | - | ACOX3 | -
(No5) | 8.4175e-07 prot_O00154 [extracellular] + pmet_HMR_1070 [cytosol] => 8,9-epoxy-(5Z)-tetradecenoic acid [cytosol] + acetyl-CoA [cytosol] + AMP [cytosol] + H2O2 [cytosol] + NADH [cytosol] + PPi [cytosol] | several | - | ACOT7 | -
(No6) | 1.5964e-07 prot_O14734 [extracellular] + pmet_HMR_1070 [cytosol] => 8,9-epoxy-(5Z)-tetradecenoic acid [cytosol] + acetyl-CoA [cytosol] + AMP [cytosol] + H2O2 [cytosol] + NADH [cytosol] + PPi [cytosol] | several | - | ACOT8 | -
(No7) | 8.4175e-07 prot_P49753 [extracellular] + pmet_HMR_1070 [cytosol] => 8,9-epoxy-(5Z)-tetradecenoic acid [cytosol] + acetyl-CoA [cytosol] + AMP [cytosol] + H2O2 [cytosol] + NADH [cytosol] + PPi [cytosol] | several | - | ACOT2 | -
(No8) | 4.9017e-08 prot_P30084 [extracellular] + pmet_HMR_1070 [cytosol] => 8,9-epoxy-(5Z)-tetradecenoic acid [cytosol] + acetyl-CoA [cytosol] + AMP [cytosol] + H2O2 [cytosol] + NADH [cytosol] + PPi [cytosol] | several | - | ECHS1 | -
(No9) | 4.6296e-05 prot_Q6PCB7 [extracellular] + pmet_HMR_1070 [cytosol] => 8,9-epoxy-(5Z)-tetradecenoic acid [cytosol] + acetyl-CoA [cytosol] + AMP [cytosol] + H2O2 [cytosol] + NADH [cytosol] + PPi [cytosol] | several | - | SLC27A1 | -
(No10) | 1.4172e-06 prot_P51659 [extracellular] + pmet_HMR_1070 [cytosol] => 8,9-epoxy-(5Z)-tetradecenoic acid [cytosol] + acetyl-CoA [cytosol] + AMP [cytosol] + H2O2 [cytosol] + NADH [cytosol] + PPi [cytosol] | several | - | HSD17B4 | -
(No11) | 1.8769e-05 prot_P55084 [extracellular] + pmet_HMR_1070 [cytosol] => 8,9-epoxy-(5Z)-tetradecenoic acid [cytosol] + acetyl-CoA [cytosol] + AMP [cytosol] + H2O2 [cytosol] + NADH [cytosol] + PPi [cytosol] | several | - | HADHB | -
(No12) | 1.5288e-07 prot_Q16836 [extracellular] + pmet_HMR_1070 [cytosol] => 8,9-epoxy-(5Z)-tetradecenoic acid [cytosol] + acetyl-CoA [cytosol] + AMP [cytosol] + H2O2 [cytosol] + NADH [cytosol] + PPi [cytosol] | several | - | HADH | -
(No13) | 0.0095785 prot_O14975 [extracellular] + pmet_HMR_1070 [cytosol] => 8,9-epoxy-(5Z)-tetradecenoic acid [cytosol] + acetyl-CoA [cytosol] + AMP [cytosol] + H2O2 [cytosol] + NADH [cytosol] + PPi [cytosol] | several | - | SLC27A2 | -
(No14) | 4.6296e-05 prot_Q4L235 [extracellular] + pmet_HMR_1070 [cytosol] => 8,9-epoxy-(5Z)-tetradecenoic acid [cytosol] + acetyl-CoA [cytosol] + AMP [cytosol] + H2O2 [cytosol] + NADH [cytosol] + PPi [cytosol] | several | - | AASDH | -
(No15) | 12.8601 prot_Q15067 [extracellular] + pmet_HMR_1070 [cytosol] => 8,9-epoxy-(5Z)-tetradecenoic acid [cytosol] + acetyl-CoA [cytosol] + AMP [cytosol] + H2O2 [cytosol] + NADH [cytosol] + PPi [cytosol] | several | - | ACOX1 | -
(No16) | 4.6296e-05 prot_Q96CM8 [extracellular] + pmet_HMR_1070 [cytosol] => 8,9-epoxy-(5Z)-tetradecenoic acid [cytosol] + acetyl-CoA [cytosol] + AMP [cytosol] + H2O2 [cytosol] + NADH [cytosol] + PPi [cytosol] | several | - | ACSF2 | -
(No17) | 4.6296e-05 prot_Q6P1M0 [extracellular] + pmet_HMR_1070 [cytosol] => 8,9-epoxy-(5Z)-tetradecenoic acid [cytosol] + acetyl-CoA [cytosol] + AMP [cytosol] + H2O2 [cytosol] + NADH [cytosol] + PPi [cytosol] | several | - | SLC27A4 | -
(No18) | 1.8769e-05 prot_P42765 [extracellular] + pmet_HMR_1070 [cytosol] => 8,9-epoxy-(5Z)-tetradecenoic acid [cytosol] + acetyl-CoA [cytosol] + AMP [cytosol] + H2O2 [cytosol] + NADH [cytosol] + PPi [cytosol] | several | - | ACAA2 | -
(No19) | 4.6296e-05 prot_Q4G176 [extracellular] + pmet_HMR_1070 [cytosol] => 8,9-epoxy-(5Z)-tetradecenoic acid [cytosol] + acetyl-CoA [cytosol] + AMP [cytosol] + H2O2 [cytosol] + NADH [cytosol] + PPi [cytosol] | several | - | ACSF3 | -
(No20) | 8.4175e-07 prot_Q86TX2 [extracellular] + pmet_HMR_1070 [cytosol] => 8,9-epoxy-(5Z)-tetradecenoic acid [cytosol] + acetyl-CoA [cytosol] + AMP [cytosol] + H2O2 [cytosol] + NADH [cytosol] + PPi [cytosol] | several | - | ACOT1 | -
(No21) | 4.5612e-06 prot_Q9UHK6 [extracellular] + pmet_HMR_1070 [cytosol] => 8,9-epoxy-(5Z)-tetradecenoic acid [cytosol] + acetyl-CoA [cytosol] + AMP [cytosol] + H2O2 [cytosol] + NADH [cytosol] + PPi [cytosol] | several | - | AMACR | -
(No2) | 1.5288e-07 prot_Q99714 [extracellular] + pmet_HMR_1069 [cytosol] => 10,11-epoxy-(4Z,7Z)-hexadecadienoic acid [cytosol] + acetyl-CoA [cytosol] + AMP [cytosol] + 2 H+ [cytosol] + H2O2 [cytosol] + NADH [cytosol] + PPi [cytosol] | several | - | HSD17B10 | -
(No3) | 2.3837e-06 prot_P40939 [extracellular] + pmet_HMR_1069 [cytosol] => 10,11-epoxy-(4Z,7Z)-hexadecadienoic acid [cytosol] + acetyl-CoA [cytosol] + AMP [cytosol] + 2 H+ [cytosol] + H2O2 [cytosol] + NADH [cytosol] + PPi [cytosol] | several | - | HADHA | -
(No4) | 12.8601 prot_O15254 [extracellular] + pmet_HMR_1069 [cytosol] => 10,11-epoxy-(4Z,7Z)-hexadecadienoic acid [cytosol] + acetyl-CoA [cytosol] + AMP [cytosol] + 2 H+ [cytosol] + H2O2 [cytosol] + NADH [cytosol] + PPi [cytosol] | several | - | ACOX3 | -
(No5) | 8.4175e-07 prot_O00154 [extracellular] + pmet_HMR_1069 [cytosol] => 10,11-epoxy-(4Z,7Z)-hexadecadienoic acid [cytosol] + acetyl-CoA [cytosol] + AMP [cytosol] + 2 H+ [cytosol] + H2O2 [cytosol] + NADH [cytosol] + PPi [cytosol] | several | - | ACOT7 | -
(No6) | 1.5964e-07 prot_O14734 [extracellular] + pmet_HMR_1069 [cytosol] => 10,11-epoxy-(4Z,7Z)-hexadecadienoic acid [cytosol] + acetyl-CoA [cytosol] + AMP [cytosol] + 2 H+ [cytosol] + H2O2 [cytosol] + NADH [cytosol] + PPi [cytosol] | several | - | ACOT8 | -
(No7) | 8.4175e-07 prot_P49753 [extracellular] + pmet_HMR_1069 [cytosol] => 10,11-epoxy-(4Z,7Z)-hexadecadienoic acid [cytosol] + acetyl-CoA [cytosol] + AMP [cytosol] + 2 H+ [cytosol] + H2O2 [cytosol] + NADH [cytosol] + PPi [cytosol] | several | - | ACOT2 | -
(No8) | 4.9017e-08 prot_P30084 [extracellular] + pmet_HMR_1069 [cytosol] => 10,11-epoxy-(4Z,7Z)-hexadecadienoic acid [cytosol] + acetyl-CoA [cytosol] + AMP [cytosol] + 2 H+ [cytosol] + H2O2 [cytosol] + NADH [cytosol] + PPi [cytosol] | several | - | ECHS1 | -
(No9) | 4.6296e-05 prot_Q6PCB7 [extracellular] + pmet_HMR_1069 [cytosol] => 10,11-epoxy-(4Z,7Z)-hexadecadienoic acid [cytosol] + acetyl-CoA [cytosol] + AMP [cytosol] + 2 H+ [cytosol] + H2O2 [cytosol] + NADH [cytosol] + PPi [cytosol] | several | - | SLC27A1 | -
(No10) | 1.4172e-06 prot_P51659 [extracellular] + pmet_HMR_1069 [cytosol] => 10,11-epoxy-(4Z,7Z)-hexadecadienoic acid [cytosol] + acetyl-CoA [cytosol] + AMP [cytosol] + 2 H+ [cytosol] + H2O2 [cytosol] + NADH [cytosol] + PPi [cytosol] | several | - | HSD17B4 | -
(No11) | 1.8769e-05 prot_P55084 [extracellular] + pmet_HMR_1069 [cytosol] => 10,11-epoxy-(4Z,7Z)-hexadecadienoic acid [cytosol] + acetyl-CoA [cytosol] + AMP [cytosol] + 2 H+ [cytosol] + H2O2 [cytosol] + NADH [cytosol] + PPi [cytosol] | several | - | HADHB | -
(No12) | 1.5288e-07 prot_Q16836 [extracellular] + pmet_HMR_1069 [cytosol] => 10,11-epoxy-(4Z,7Z)-hexadecadienoic acid [cytosol] + acetyl-CoA [cytosol] + AMP [cytosol] + 2 H+ [cytosol] + H2O2 [cytosol] + NADH [cytosol] + PPi [cytosol] | several | - | HADH | -
(No13) | 0.0095785 prot_O14975 [extracellular] + pmet_HMR_1069 [cytosol] => 10,11-epoxy-(4Z,7Z)-hexadecadienoic acid [cytosol] + acetyl-CoA [cytosol] + AMP [cytosol] + 2 H+ [cytosol] + H2O2 [cytosol] + NADH [cytosol] + PPi [cytosol] | several | - | SLC27A2 | -
(No14) | 4.6296e-05 prot_Q4L235 [extracellular] + pmet_HMR_1069 [cytosol] => 10,11-epoxy-(4Z,7Z)-hexadecadienoic acid [cytosol] + acetyl-CoA [cytosol] + AMP [cytosol] + 2 H+ [cytosol] + H2O2 [cytosol] + NADH [cytosol] + PPi [cytosol] | several | - | AASDH | -
(No15) | 12.8601 prot_Q15067 [extracellular] + pmet_HMR_1069 [cytosol] => 10,11-epoxy-(4Z,7Z)-hexadecadienoic acid [cytosol] + acetyl-CoA [cytosol] + AMP [cytosol] + 2 H+ [cytosol] + H2O2 [cytosol] + NADH [cytosol] + PPi [cytosol] | several | - | ACOX1 | -
(No16) | 4.6296e-05 prot_Q96CM8 [extracellular] + pmet_HMR_1069 [cytosol] => 10,11-epoxy-(4Z,7Z)-hexadecadienoic acid [cytosol] + acetyl-CoA [cytosol] + AMP [cytosol] + 2 H+ [cytosol] + H2O2 [cytosol] + NADH [cytosol] + PPi [cytosol] | several | - | ACSF2 | -
(No17) | 4.6296e-05 prot_Q6P1M0 [extracellular] + pmet_HMR_1069 [cytosol] => 10,11-epoxy-(4Z,7Z)-hexadecadienoic acid [cytosol] + acetyl-CoA [cytosol] + AMP [cytosol] + 2 H+ [cytosol] + H2O2 [cytosol] + NADH [cytosol] + PPi [cytosol] | several | - | SLC27A4 | -
(No18) | 1.8769e-05 prot_P42765 [extracellular] + pmet_HMR_1069 [cytosol] => 10,11-epoxy-(4Z,7Z)-hexadecadienoic acid [cytosol] + acetyl-CoA [cytosol] + AMP [cytosol] + 2 H+ [cytosol] + H2O2 [cytosol] + NADH [cytosol] + PPi [cytosol] | several | - | ACAA2 | -
(No19) | 4.6296e-05 prot_Q4G176 [extracellular] + pmet_HMR_1069 [cytosol] => 10,11-epoxy-(4Z,7Z)-hexadecadienoic acid [cytosol] + acetyl-CoA [cytosol] + AMP [cytosol] + 2 H+ [cytosol] + H2O2 [cytosol] + NADH [cytosol] + PPi [cytosol] | several | - | ACSF3 | -
(No20) | 8.4175e-07 prot_Q86TX2 [extracellular] + pmet_HMR_1069 [cytosol] => 10,11-epoxy-(4Z,7Z)-hexadecadienoic acid [cytosol] + acetyl-CoA [cytosol] + AMP [cytosol] + 2 H+ [cytosol] + H2O2 [cytosol] + NADH [cytosol] + PPi [cytosol] | several | - | ACOT1 | -
(No21) | 4.5612e-06 prot_Q9UHK6 [extracellular] + pmet_HMR_1069 [cytosol] => 10,11-epoxy-(4Z,7Z)-hexadecadienoic acid [cytosol] + acetyl-CoA [cytosol] + AMP [cytosol] + 2 H+ [cytosol] + H2O2 [cytosol] + NADH [cytosol] + PPi [cytosol] | several | - | AMACR | -
(No2) | 1.5288e-07 prot_Q99714 [extracellular] + pmet_HMR_1068 [cytosol] => 12,13-epoxy-(6Z,9Z)-octadecadienoic acid [cytosol] + acetyl-CoA [cytosol] + AMP [cytosol] + H2O2 [cytosol] + NADH [cytosol] + PPi [cytosol] | several | - | HSD17B10 | -
(No3) | 2.3837e-06 prot_P40939 [extracellular] + pmet_HMR_1068 [cytosol] => 12,13-epoxy-(6Z,9Z)-octadecadienoic acid [cytosol] + acetyl-CoA [cytosol] + AMP [cytosol] + H2O2 [cytosol] + NADH [cytosol] + PPi [cytosol] | several | - | HADHA | -
(No4) | 12.8601 prot_O15254 [extracellular] + pmet_HMR_1068 [cytosol] => 12,13-epoxy-(6Z,9Z)-octadecadienoic acid [cytosol] + acetyl-CoA [cytosol] + AMP [cytosol] + H2O2 [cytosol] + NADH [cytosol] + PPi [cytosol] | several | - | ACOX3 | -
(No5) | 8.4175e-07 prot_O00154 [extracellular] + pmet_HMR_1068 [cytosol] => 12,13-epoxy-(6Z,9Z)-octadecadienoic acid [cytosol] + acetyl-CoA [cytosol] + AMP [cytosol] + H2O2 [cytosol] + NADH [cytosol] + PPi [cytosol] | several | - | ACOT7 | -
(No6) | 1.5964e-07 prot_O14734 [extracellular] + pmet_HMR_1068 [cytosol] => 12,13-epoxy-(6Z,9Z)-octadecadienoic acid [cytosol] + acetyl-CoA [cytosol] + AMP [cytosol] + H2O2 [cytosol] + NADH [cytosol] + PPi [cytosol] | several | - | ACOT8 | -
(No7) | 8.4175e-07 prot_P49753 [extracellular] + pmet_HMR_1068 [cytosol] => 12,13-epoxy-(6Z,9Z)-octadecadienoic acid [cytosol] + acetyl-CoA [cytosol] + AMP [cytosol] + H2O2 [cytosol] + NADH [cytosol] + PPi [cytosol] | several | - | ACOT2 | -
(No8) | 4.9017e-08 prot_P30084 [extracellular] + pmet_HMR_1068 [cytosol] => 12,13-epoxy-(6Z,9Z)-octadecadienoic acid [cytosol] + acetyl-CoA [cytosol] + AMP [cytosol] + H2O2 [cytosol] + NADH [cytosol] + PPi [cytosol] | several | - | ECHS1 | -
(No9) | 4.6296e-05 prot_Q6PCB7 [extracellular] + pmet_HMR_1068 [cytosol] => 12,13-epoxy-(6Z,9Z)-octadecadienoic acid [cytosol] + acetyl-CoA [cytosol] + AMP [cytosol] + H2O2 [cytosol] + NADH [cytosol] + PPi [cytosol] | several | - | SLC27A1 | -
(No10) | 1.4172e-06 prot_P51659 [extracellular] + pmet_HMR_1068 [cytosol] => 12,13-epoxy-(6Z,9Z)-octadecadienoic acid [cytosol] + acetyl-CoA [cytosol] + AMP [cytosol] + H2O2 [cytosol] + NADH [cytosol] + PPi [cytosol] | several | - | HSD17B4 | -
(No11) | 1.8769e-05 prot_P55084 [extracellular] + pmet_HMR_1068 [cytosol] => 12,13-epoxy-(6Z,9Z)-octadecadienoic acid [cytosol] + acetyl-CoA [cytosol] + AMP [cytosol] + H2O2 [cytosol] + NADH [cytosol] + PPi [cytosol] | several | - | HADHB | -
(No12) | 1.5288e-07 prot_Q16836 [extracellular] + pmet_HMR_1068 [cytosol] => 12,13-epoxy-(6Z,9Z)-octadecadienoic acid [cytosol] + acetyl-CoA [cytosol] + AMP [cytosol] + H2O2 [cytosol] + NADH [cytosol] + PPi [cytosol] | several | - | HADH | -
(No13) | 0.0095785 prot_O14975 [extracellular] + pmet_HMR_1068 [cytosol] => 12,13-epoxy-(6Z,9Z)-octadecadienoic acid [cytosol] + acetyl-CoA [cytosol] + AMP [cytosol] + H2O2 [cytosol] + NADH [cytosol] + PPi [cytosol] | several | - | SLC27A2 | -
(No14) | 4.6296e-05 prot_Q4L235 [extracellular] + pmet_HMR_1068 [cytosol] => 12,13-epoxy-(6Z,9Z)-octadecadienoic acid [cytosol] + acetyl-CoA [cytosol] + AMP [cytosol] + H2O2 [cytosol] + NADH [cytosol] + PPi [cytosol] | several | - | AASDH | -
(No15) | 12.8601 prot_Q15067 [extracellular] + pmet_HMR_1068 [cytosol] => 12,13-epoxy-(6Z,9Z)-octadecadienoic acid [cytosol] + acetyl-CoA [cytosol] + AMP [cytosol] + H2O2 [cytosol] + NADH [cytosol] + PPi [cytosol] | several | - | ACOX1 | -
(No16) | 4.6296e-05 prot_Q96CM8 [extracellular] + pmet_HMR_1068 [cytosol] => 12,13-epoxy-(6Z,9Z)-octadecadienoic acid [cytosol] + acetyl-CoA [cytosol] + AMP [cytosol] + H2O2 [cytosol] + NADH [cytosol] + PPi [cytosol] | several | - | ACSF2 | -
(No17) | 4.6296e-05 prot_Q6P1M0 [extracellular] + pmet_HMR_1068 [cytosol] => 12,13-epoxy-(6Z,9Z)-octadecadienoic acid [cytosol] + acetyl-CoA [cytosol] + AMP [cytosol] + H2O2 [cytosol] + NADH [cytosol] + PPi [cytosol] | several | - | SLC27A4 | -
(No18) | 1.8769e-05 prot_P42765 [extracellular] + pmet_HMR_1068 [cytosol] => 12,13-epoxy-(6Z,9Z)-octadecadienoic acid [cytosol] + acetyl-CoA [cytosol] + AMP [cytosol] + H2O2 [cytosol] + NADH [cytosol] + PPi [cytosol] | several | - | ACAA2 | -
(No19) | 4.6296e-05 prot_Q4G176 [extracellular] + pmet_HMR_1068 [cytosol] => 12,13-epoxy-(6Z,9Z)-octadecadienoic acid [cytosol] + acetyl-CoA [cytosol] + AMP [cytosol] + H2O2 [cytosol] + NADH [cytosol] + PPi [cytosol] | several | - | ACSF3 | -
(No20) | 8.4175e-07 prot_Q86TX2 [extracellular] + pmet_HMR_1068 [cytosol] => 12,13-epoxy-(6Z,9Z)-octadecadienoic acid [cytosol] + acetyl-CoA [cytosol] + AMP [cytosol] + H2O2 [cytosol] + NADH [cytosol] + PPi [cytosol] | several | - | ACOT1 | -
(No21) | 4.5612e-06 prot_Q9UHK6 [extracellular] + pmet_HMR_1068 [cytosol] => 12,13-epoxy-(6Z,9Z)-octadecadienoic acid [cytosol] + acetyl-CoA [cytosol] + AMP [cytosol] + H2O2 [cytosol] + NADH [cytosol] + PPi [cytosol] | several | - | AMACR | -
(No2) | 2.1786e-05 prot_Q7Z449 [extracellular] + pmet_HMR_0954 [cytosol] => 14,15-EET [cytosol] + H2O [cytosol] + NADP+ [cytosol] | several | - | CYP2U1 | -
(No3) | 2.1786e-05 prot_Q96SQ9 [extracellular] + pmet_HMR_0954 [cytosol] => 14,15-EET [cytosol] + H2O [cytosol] + NADP+ [cytosol] | several | - | CYP2S1 | -
(No4) | 0.0006065 prot_Q9HBI6 [extracellular] + pmet_HMR_0954 [cytosol] => 14,15-EET [cytosol] + H2O [cytosol] + NADP+ [cytosol] | several | - | CYP4F11 | -
(arm) | arachidonate + FADH2 + O2 => pmet_HMR_0955 | cytosol | - | CYP2J2 or CYP2U1 or CYP2S1 or CYP4F11 or CYP3A7-CYP3A51P | -
(No1) | 2.2694e-06 prot_P51589 [extracellular] + pmet_HMR_0955 [cytosol] => 14,15-EET [cytosol] + FAD [cytosol] + H2O [cytosol] | several | - | CYP2J2 | -
(No2) | 2.2694e-06 prot_Q7Z449 [extracellular] + pmet_HMR_0955 [cytosol] => 14,15-EET [cytosol] + FAD [cytosol] + H2O [cytosol] | several | - | CYP2U1 | -
(No3) | 2.2694e-06 prot_Q96SQ9 [extracellular] + pmet_HMR_0955 [cytosol] => 14,15-EET [cytosol] + FAD [cytosol] + H2O [cytosol] | several | - | CYP2S1 | -
(No4) | 0.0006065 prot_Q9HBI6 [extracellular] + pmet_HMR_0955 [cytosol] => 14,15-EET [cytosol] + FAD [cytosol] + H2O [cytosol] | several | - | CYP4F11 | -
(arm) | arachidonate + FADH2 + O2 => pmet_HMR_0956 | endoplasmic reticulum | - | CYP2J2 or CYP2U1 or CYP2S1 or CYP4F11 or CYP3A7-CYP3A51P | -
(No1) | 2.2694e-06 prot_P51589 [extracellular] + pmet_HMR_0956 [endoplasmic reticulum] => 14,15-EET [endoplasmic reticulum] + FAD [endoplasmic reticulum] + H2O [endoplasmic reticulum] | several | - | CYP2J2 | -
(No2) | 2.2694e-06 prot_Q7Z449 [extracellular] + pmet_HMR_0956 [endoplasmic reticulum] => 14,15-EET [endoplasmic reticulum] + FAD [endoplasmic reticulum] + H2O [endoplasmic reticulum] | several | - | CYP2U1 | -
(No3) | 2.2694e-06 prot_Q96SQ9 [extracellular] + pmet_HMR_0956 [endoplasmic reticulum] => 14,15-EET [endoplasmic reticulum] + FAD [endoplasmic reticulum] + H2O [endoplasmic reticulum] | several | - | CYP2S1 | -
(No4) | 0.0006065 prot_Q9HBI6 [extracellular] + pmet_HMR_0956 [endoplasmic reticulum] => 14,15-EET [endoplasmic reticulum] + FAD [endoplasmic reticulum] + H2O [endoplasmic reticulum] | several | - | CYP4F11 | -
(No1) | arachidonate [cytosol] + O2 [cytosol] + 0.034722 prot_P09917 [extracellular] => 5(S)-HPETE [cytosol] | several | - | ALOX5 | -
(No1) | 5(S)-HPETE [cytosol] + 0.034722 prot_P09917 [extracellular] => H2O [cytosol] + leukotriene A4 [cytosol] | several | - | ALOX5 | -
(arm) | 5(S)-HPETE + 2 GSH => pmet_HMR_0960 | cytosol | - | GPX7 or PRDX6 or GPX8 or GPX4 or GPX3 or GPX1 | -
(No1) | 1.3607e-06 prot_Q96SL4 [extracellular] + pmet_HMR_0960 [cytosol] => 5(S)-HETE [cytosol] + GSSG [cytosol] + H2O [cytosol] | several | - | GPX7 | -
(No1) | 5(S)-HETE [cytosol] + H+ [cytosol] + NADPH [cytosol] + O2 [cytosol] + 0.0006065 prot_Q9HBI6 [extracellular] => 20-hydroxy-5S-HETE [cytosol] + H2O [cytosol] + NADP+ [cytosol] | several | - | CYP4F11 | -
(No1) | 5(S)-HETE [cytosol] + 2 H+ [cytosol] + O2 [cytosol] + 0.034722 prot_P09917 [extracellular] => 5,15-DiHETE [cytosol] + H2O [cytosol] | several | - | ALOX5 | -
(arm) | 5(S)-HETE + NADP+ => pmet_HMR_0973 | cytosol | - | DHRS4 or CBR1 or CBR3 | -
(No1) | 1.1431e-06 prot_Q9BTZ2 [extracellular] + pmet_HMR_0973 [cytosol] => 5-oxo-ETE [cytosol] + H+ [cytosol] + NADPH [cytosol] | several | - | DHRS4 | -
(reversible) (arm) | 5-oxo-ETE + H+ + NADPH => pmet_HMR_0973_REV | cytosol | - | DHRS4 or CBR1 or CBR3 | -
(reversible) (No1) | 1.5518e-06 prot_Q9BTZ2 [extracellular] + pmet_HMR_0973_REV [cytosol] => 5(S)-HETE [cytosol] + NADP+ [cytosol] | several | - | DHRS4 | -
(reversible) (No2) | 1.5518e-06 prot_P16152 [extracellular] + pmet_HMR_0973_REV [cytosol] => 5(S)-HETE [cytosol] + NADP+ [cytosol] | several | - | CBR1 | -
(reversible) (No3) | 1.5518e-06 prot_O75828 [extracellular] + pmet_HMR_0973_REV [cytosol] => 5(S)-HETE [cytosol] + NADP+ [cytosol] | several | - | CBR3 | -
(No2) | 1.1431e-06 prot_P16152 [extracellular] + pmet_HMR_0973 [cytosol] => 5-oxo-ETE [cytosol] + H+ [cytosol] + NADPH [cytosol] | several | - | CBR1 | -
(No3) | 1.1431e-06 prot_O75828 [extracellular] + pmet_HMR_0973 [cytosol] => 5-oxo-ETE [cytosol] + H+ [cytosol] + NADPH [cytosol] | several | - | CBR3 | -
(No2) | 1.3275e-08 prot_P30041 [extracellular] + pmet_HMR_0960 [cytosol] => 5(S)-HETE [cytosol] + GSSG [cytosol] + H2O [cytosol] | several | - | PRDX6 | -
(No3) | 1.3607e-06 prot_Q8TED1 [extracellular] + pmet_HMR_0960 [cytosol] => 5(S)-HETE [cytosol] + GSSG [cytosol] + H2O [cytosol] | several | - | GPX8 | -
(No4) | 3.0525e-06 prot_P36969 [extracellular] + pmet_HMR_0960 [cytosol] => 5(S)-HETE [cytosol] + GSSG [cytosol] + H2O [cytosol] | several | - | GPX4 | -
(No5) | 1.3607e-06 prot_P22352 [extracellular] + pmet_HMR_0960 [cytosol] => 5(S)-HETE [cytosol] + GSSG [cytosol] + H2O [cytosol] | several | - | GPX3 | -
(No6) | 1.3607e-06 prot_P07203 [extracellular] + pmet_HMR_0960 [cytosol] => 5(S)-HETE [cytosol] + GSSG [cytosol] + H2O [cytosol] | several | - | GPX1 | -
(arm) | 5(S)-HPETE + 2 GSH => pmet_HMR_0963 | mitochondria | - | GPX7 or PRDX6 or GPX8 or GPX4 or GPX3 or GPX1 | -
(No1) | 1.3607e-06 prot_Q96SL4 [extracellular] + pmet_HMR_0963 [mitochondria] => 5(S)-HETE [mitochondria] + GSSG [mitochondria] + H2O [mitochondria] | several | - | GPX7 | -
Carbonyl Reductase (NADPH) (No1) | 5(S)-HETE [mitochondria] + NADP+ [mitochondria] + 1.1431e-06 prot_Q9BTZ2 [extracellular] => H+ [mitochondria] + NADPH [mitochondria] + 5-oxo-ETE [mitochondria] | several | - | DHRS4 | -
Arachidonate 12-Lipoxygenase | O2 + 2 5-oxo-ETE => 2 5-oxo-12-HETE | mitochondria | 1.13.11.31 | - | -
Carbonyl Reductase (NADPH) (reversible) (No1) | H+ [mitochondria] + NADPH [mitochondria] + 5-oxo-12-HETE [mitochondria] + 1.5518e-06 prot_Q9BTZ2 [extracellular] => leukotriene B4 [mitochondria] + NADP+ [mitochondria] | several | - | DHRS4 | -
Carbonyl Reductase (NADPH) (No1) | leukotriene B4 [mitochondria] + NADP+ [mitochondria] + 1.1431e-06 prot_Q9BTZ2 [extracellular] => H+ [mitochondria] + NADPH [mitochondria] + 5-oxo-12-HETE [mitochondria] | several | - | DHRS4 | -
Carbonyl Reductase (NADPH) (reversible) (No1) | H+ [mitochondria] + NADPH [mitochondria] + 5-oxo-ETE [mitochondria] + 1.5518e-06 prot_Q9BTZ2 [extracellular] => 5(S)-HETE [mitochondria] + NADP+ [mitochondria] | several | - | DHRS4 | -
(No2) | 1.3275e-08 prot_P30041 [extracellular] + pmet_HMR_0963 [mitochondria] => 5(S)-HETE [mitochondria] + GSSG [mitochondria] + H2O [mitochondria] | several | - | PRDX6 | -
(No3) | 1.3607e-06 prot_Q8TED1 [extracellular] + pmet_HMR_0963 [mitochondria] => 5(S)-HETE [mitochondria] + GSSG [mitochondria] + H2O [mitochondria] | several | - | GPX8 | -
(No4) | 3.0525e-06 prot_P36969 [extracellular] + pmet_HMR_0963 [mitochondria] => 5(S)-HETE [mitochondria] + GSSG [mitochondria] + H2O [mitochondria] | several | - | GPX4 | -
(No5) | 1.3607e-06 prot_P22352 [extracellular] + pmet_HMR_0963 [mitochondria] => 5(S)-HETE [mitochondria] + GSSG [mitochondria] + H2O [mitochondria] | several | - | GPX3 | -
(No6) | 1.3607e-06 prot_P07203 [extracellular] + pmet_HMR_0963 [mitochondria] => 5(S)-HETE [mitochondria] + GSSG [mitochondria] + H2O [mitochondria] | several | - | GPX1 | -
(No1) | arachidonate [cytosol] + H+ [cytosol] + NADPH [cytosol] + O2 [cytosol] + 5.2659e-08 prot_P23219 [extracellular] => 15(R)-HETE [cytosol] + H2O [cytosol] + NADP+ [cytosol] | several | - | PTGS1 | -
(No1) | 15(R)-HETE [cytosol] + O2 [cytosol] + 0.034722 prot_P09917 [extracellular] => (5S,6S)-epoxy-(15R)-hydroxy-ETE [cytosol] + H2O [cytosol] | several | - | ALOX5 | -
(arm) | (5S,6S)-epoxy-(15R)-hydroxy-ETE + H2O => pmet_HMR_1002 | cytosol | - | EPHX2 or EPHX1 | -
(No1) | 5.5556e-05 prot_P34913 [extracellular] + pmet_HMR_1002 [cytosol] => 15-epi-lipoxin A4 [cytosol] | several | - | EPHX2 | -
(reversible) (arm) | 15-epi-lipoxin A4 => pmet_HMR_1002_REV | cytosol | - | EPHX2 or EPHX1 | -
(reversible) (No1) | 5.5556e-05 prot_P34913 [extracellular] + pmet_HMR_1002_REV [cytosol] => (5S,6S)-epoxy-(15R)-hydroxy-ETE [cytosol] + H2O [cytosol] | several | - | EPHX2 | -
(arm) | (5S,6S)-epoxy-(15R)-hydroxy-ETE + H2O => pmet_HMR_1006 | cytosol | - | EPHX2 or EPHX1 | -
(No1) | 5.5556e-05 prot_P34913 [extracellular] + pmet_HMR_1006 [cytosol] => 15-epi-lipoxin B4 [cytosol] | several | - | EPHX2 | -
(reversible) (arm) | 15-epi-lipoxin B4 => pmet_HMR_1006_REV | cytosol | - | EPHX2 or EPHX1 | -
(reversible) (No1) | 5.5556e-05 prot_P34913 [extracellular] + pmet_HMR_1006_REV [cytosol] => (5S,6S)-epoxy-(15R)-hydroxy-ETE [cytosol] + H2O [cytosol] | several | - | EPHX2 | -
(reversible) (No2) | 0.00020745 prot_P07099 [extracellular] + pmet_HMR_1006_REV [cytosol] => (5S,6S)-epoxy-(15R)-hydroxy-ETE [cytosol] + H2O [cytosol] | several | - | EPHX1 | -
(No2) | 0.00020745 prot_P07099 [extracellular] + pmet_HMR_1006 [cytosol] => 15-epi-lipoxin B4 [cytosol] | several | - | EPHX1 | -
(reversible) (No2) | 0.00020745 prot_P07099 [extracellular] + pmet_HMR_1002_REV [cytosol] => (5S,6S)-epoxy-(15R)-hydroxy-ETE [cytosol] + H2O [cytosol] | several | - | EPHX1 | -
(No2) | 0.00020745 prot_P07099 [extracellular] + pmet_HMR_1002 [cytosol] => 15-epi-lipoxin A4 [cytosol] | several | - | EPHX1 | -
(No1) | arachidonate [endoplasmic reticulum] + H+ [endoplasmic reticulum] + NADPH [endoplasmic reticulum] + O2 [endoplasmic reticulum] + 5.2659e-08 prot_P23219 [extracellular] => 15(R)-HETE [endoplasmic reticulum] + H2O [endoplasmic reticulum] + NADP+ [endoplasmic reticulum] | several | - | PTGS1 | -
(No1) | 15(R)-HETE [endoplasmic reticulum] + O2 [endoplasmic reticulum] + 0.034722 prot_P09917 [extracellular] => (5S,6S)-epoxy-(15R)-hydroxy-ETE [endoplasmic reticulum] + H2O [endoplasmic reticulum] | several | - | ALOX5 | -
(arm) | (5S,6S)-epoxy-(15R)-hydroxy-ETE + H2O => pmet_HMR_1004 | endoplasmic reticulum | - | EPHX2 or EPHX1 | -
(No1) | 5.5556e-05 prot_P34913 [extracellular] + pmet_HMR_1004 [endoplasmic reticulum] => 15-epi-lipoxin A4 [endoplasmic reticulum] | several | - | EPHX2 | -
(reversible) (arm) | 15-epi-lipoxin A4 => pmet_HMR_1004_REV | endoplasmic reticulum | - | EPHX2 or EPHX1 | -
(reversible) (No1) | 5.5556e-05 prot_P34913 [extracellular] + pmet_HMR_1004_REV [endoplasmic reticulum] => (5S,6S)-epoxy-(15R)-hydroxy-ETE [endoplasmic reticulum] + H2O [endoplasmic reticulum] | several | - | EPHX2 | -
(arm) | (5S,6S)-epoxy-(15R)-hydroxy-ETE + H2O => pmet_HMR_1008 | endoplasmic reticulum | - | EPHX2 or EPHX1 | -
(No1) | 5.5556e-05 prot_P34913 [extracellular] + pmet_HMR_1008 [endoplasmic reticulum] => 15-epi-lipoxin B4 [endoplasmic reticulum] | several | - | EPHX2 | -
(reversible) (arm) | 15-epi-lipoxin B4 => pmet_HMR_1008_REV | endoplasmic reticulum | - | EPHX2 or EPHX1 | -
(reversible) (No1) | 5.5556e-05 prot_P34913 [extracellular] + pmet_HMR_1008_REV [endoplasmic reticulum] => (5S,6S)-epoxy-(15R)-hydroxy-ETE [endoplasmic reticulum] + H2O [endoplasmic reticulum] | several | - | EPHX2 | -
(reversible) (No2) | 0.00020745 prot_P07099 [extracellular] + pmet_HMR_1008_REV [endoplasmic reticulum] => (5S,6S)-epoxy-(15R)-hydroxy-ETE [endoplasmic reticulum] + H2O [endoplasmic reticulum] | several | - | EPHX1 | -
(No2) | 0.00020745 prot_P07099 [extracellular] + pmet_HMR_1008 [endoplasmic reticulum] => 15-epi-lipoxin B4 [endoplasmic reticulum] | several | - | EPHX1 | -
(reversible) (No2) | 0.00020745 prot_P07099 [extracellular] + pmet_HMR_1004_REV [endoplasmic reticulum] => (5S,6S)-epoxy-(15R)-hydroxy-ETE [endoplasmic reticulum] + H2O [endoplasmic reticulum] | several | - | EPHX1 | -
(No2) | 0.00020745 prot_P07099 [extracellular] + pmet_HMR_1004 [endoplasmic reticulum] => 15-epi-lipoxin A4 [endoplasmic reticulum] | several | - | EPHX1 | -
(arm) | arachidonyl-CoA + H2O => pmet_HMR_3015 | peroxisome | - | ACOT7 or ACOT2 or PPT1 or ACOT1 or PPT2 or EGFL8 | -
(No1) | 8.4175e-07 prot_O00154 [extracellular] + pmet_HMR_3015 [peroxisome] => arachidonate [peroxisome] + CoA [peroxisome] + H+ [peroxisome] | several | - | ACOT7 | -
(No1) | arachidonate [peroxisome] + H+ [peroxisome] + NADPH [peroxisome] + O2 [peroxisome] + 5.2659e-08 prot_P23219 [extracellular] => 15(R)-HETE [peroxisome] + H2O [peroxisome] + NADP+ [peroxisome] | several | - | PTGS1 | -
(No1) | 15(R)-HETE [peroxisome] + O2 [peroxisome] + 0.034722 prot_P09917 [extracellular] => (5S,6S)-epoxy-(15R)-hydroxy-ETE [peroxisome] + H2O [peroxisome] | several | - | ALOX5 | -
(arm) | (5S,6S)-epoxy-(15R)-hydroxy-ETE + H2O => pmet_HMR_1003 | peroxisome | - | EPHX2 or EPHX1 | -
(No1) | 5.5556e-05 prot_P34913 [extracellular] + pmet_HMR_1003 [peroxisome] => 15-epi-lipoxin A4 [peroxisome] | several | - | EPHX2 | -
(reversible) (arm) | 15-epi-lipoxin A4 => pmet_HMR_1003_REV | peroxisome | - | EPHX2 or EPHX1 | -
(reversible) (No1) | 5.5556e-05 prot_P34913 [extracellular] + pmet_HMR_1003_REV [peroxisome] => (5S,6S)-epoxy-(15R)-hydroxy-ETE [peroxisome] + H2O [peroxisome] | several | - | EPHX2 | -
(arm) | (5S,6S)-epoxy-(15R)-hydroxy-ETE + H2O => pmet_HMR_1007 | peroxisome | - | EPHX2 or EPHX1 | -
(No1) | 5.5556e-05 prot_P34913 [extracellular] + pmet_HMR_1007 [peroxisome] => 15-epi-lipoxin B4 [peroxisome] | several | - | EPHX2 | -
(reversible) (arm) | 15-epi-lipoxin B4 => pmet_HMR_1007_REV | peroxisome | - | EPHX2 or EPHX1 | -
(reversible) (No1) | 5.5556e-05 prot_P34913 [extracellular] + pmet_HMR_1007_REV [peroxisome] => (5S,6S)-epoxy-(15R)-hydroxy-ETE [peroxisome] + H2O [peroxisome] | several | - | EPHX2 | -
(reversible) (No2) | 0.00020745 prot_P07099 [extracellular] + pmet_HMR_1007_REV [peroxisome] => (5S,6S)-epoxy-(15R)-hydroxy-ETE [peroxisome] + H2O [peroxisome] | several | - | EPHX1 | -
(No2) | 0.00020745 prot_P07099 [extracellular] + pmet_HMR_1007 [peroxisome] => 15-epi-lipoxin B4 [peroxisome] | several | - | EPHX1 | -
(reversible) (No2) | 0.00020745 prot_P07099 [extracellular] + pmet_HMR_1003_REV [peroxisome] => (5S,6S)-epoxy-(15R)-hydroxy-ETE [peroxisome] + H2O [peroxisome] | several | - | EPHX1 | -
(No2) | 0.00020745 prot_P07099 [extracellular] + pmet_HMR_1003 [peroxisome] => 15-epi-lipoxin A4 [peroxisome] | several | - | EPHX1 | -
(No2) | 8.4175e-07 prot_P49753 [extracellular] + pmet_HMR_3015 [peroxisome] => arachidonate [peroxisome] + CoA [peroxisome] + H+ [peroxisome] | several | - | ACOT2 | -
(No3) | 2.442e-05 prot_P50897 [extracellular] + pmet_HMR_3015 [peroxisome] => arachidonate [peroxisome] + CoA [peroxisome] + H+ [peroxisome] | several | - | PPT1 | -
(No4) | 8.4175e-07 prot_Q86TX2 [extracellular] + pmet_HMR_3015 [peroxisome] => arachidonate [peroxisome] + CoA [peroxisome] + H+ [peroxisome] | several | - | ACOT1 | -
(No5) | 1.5964e-07 prot_Q9UMR5 [extracellular] + pmet_HMR_3015 [peroxisome] => arachidonate [peroxisome] + CoA [peroxisome] + H+ [peroxisome] | several | - | PPT2 | -
(arm) | 5,12-DiHETE + NADP+ => pmet_HMR_0980 | cytosol | - | DHRS4 or CBR1 or CBR3 | -
(No1) | 1.1431e-06 prot_Q9BTZ2 [extracellular] + pmet_HMR_0980 [cytosol] => 5-oxo-12-HETE [cytosol] + H+ [cytosol] + NADPH [cytosol] | several | - | DHRS4 | -
(reversible) (arm) | 5-oxo-12-HETE + H+ + NADPH => pmet_HMR_0980_REV | cytosol | - | DHRS4 or CBR1 or CBR3 | -
(reversible) (No1) | 1.5518e-06 prot_Q9BTZ2 [extracellular] + pmet_HMR_0980_REV [cytosol] => 5,12-DiHETE [cytosol] + NADP+ [cytosol] | several | - | DHRS4 | -
(No1) | 5,12-DiHETE [cytosol] + H+ [cytosol] + NADPH [cytosol] + O2 [cytosol] + 0.0006065 prot_Q9HBI6 [extracellular] => 5,12,20-TriHETE [cytosol] + H2O [cytosol] + NADP+ [cytosol] | several | - | CYP4F11 | -
(reversible) (No2) | 1.5518e-06 prot_P16152 [extracellular] + pmet_HMR_0980_REV [cytosol] => 5,12-DiHETE [cytosol] + NADP+ [cytosol] | several | - | CBR1 | -
(reversible) (No3) | 1.5518e-06 prot_O75828 [extracellular] + pmet_HMR_0980_REV [cytosol] => 5,12-DiHETE [cytosol] + NADP+ [cytosol] | several | - | CBR3 | -
Carbonyl Reductase (NADPH) (reversible) (arm) | 5-oxo-12-HETE + H+ + NADPH => pmet_RE3470C_REV | cytosol | - | CBR1 or CBR3 | -
Carbonyl Reductase (NADPH) (reversible) (No1) | 1.5518e-06 prot_P16152 [extracellular] + pmet_RE3470C_REV [cytosol] => leukotriene B4 [cytosol] + NADP+ [cytosol] | several | - | CBR1 | -
Carbonyl Reductase (NADPH) (arm) | leukotriene B4 + NADP+ => pmet_RE3470C | cytosol | - | CBR1 or CBR3 | -
Carbonyl Reductase (NADPH) (No1) | 1.1431e-06 prot_P16152 [extracellular] + pmet_RE3470C [cytosol] => 5-oxo-12-HETE [cytosol] + H+ [cytosol] + NADPH [cytosol] | several | - | CBR1 | -